Starch and sucrose metabolism in Arabidopsis thaliana
Subsystem of Model Exported from COBRA Toolbox (emilpaulitz/PCM), a genome-scale metabolic model of Arabidopsis thaliana. It holds 19 reactions and 34 genes.

- beta-D-glucose 6-phosphate <-> Glucose 1-phosphate in the chloroplast. Phosphoglucomutase (EC 5.4.2.2), encoded by LOC125214301 or lcl_NC_062967.1_prot_XP_047971213.1_5424 or lcl_NC_062967.1_prot_XP_047971214.1_5425 or lcl_NC_062967.1_prot_XP_047971386.1_8127 or lcl_NC_062967.1_prot_XP_047971387.1_8128 or lcl_NC_062968.1_prot_XP_047982514.1_937 or lcl_NC_062968.1_prot_XP_047982515.1_938 or lcl_NC_062968.1_prot_XP_047982516.1_939.
- 2 H+, proton + Glucose 1-phosphate <-> D-Glucose 6-phosphate in the chloroplast. alpha-D-glucose 1,6-phosphomutase (EC 5.4.2.2), encoded by LOC125214301 or lcl_NC_062967.1_prot_XP_047971213.1_5424 or lcl_NC_062967.1_prot_XP_047971214.1_5425.
- D-Glucose 6-phosphate <-> D-Fructose 6-phosphate in the chloroplast. D-glucose-6-phosphate aldose-ketose-isomerase (EC 5.3.1.9), encoded by lcl_NC_062966.1_prot_XP_047961992.1_4663.
- UDP-Glucose + D-Fructose 6-phosphate -> Uridine diphosphate + H+, proton + Sucrose 6'-phosphate in the chloroplast. UDP-glucose:D-fructose-6-phosphate 2-alpha-D-glucosyltransferase (EC 2.4.1.14), encoded by Potri.018G124700 or Potri.018G025100 or Potri.006G064300 or Potri.017G057800 or Potri.013G095500 or Potri.001G317600. Evidence and GPR from Uniprot or BRENDA
- UDP-Glucose + D-Fructose <-> Uridine diphosphate + H+, proton + Sucrose in the chloroplast. UDP-glucose:D-fructose 2-alpha-D-glucosyltransferase (EC 2.4.1.13), encoded by SUS2 [At5g49190]. Evidence and GPR from Uniprot or BRENDA
- Adenosine 5-triphosphate + H+, proton + Glucose 1-phosphate -> Diphosphate, Pyrophosphate + ADP-Glucose in the chloroplast. G1P adenylyltransferase (EC 2.7.7.27), encoded by (APS2 [At1g05610] and APL2 [At1g27680]) or (APS2 [At1g05610] and APL4 [At2g21590]) or (APS2 [At1g05610] and APL3 [At4g39210]) or (APS2 [At1g05610] and APL1 [At5g19220]) or (APL2 [At1g27680] and lcl_NC_062970.1_prot_XP_047950900.1_6253) or (APL4 [At2g21590] and lcl_NC_062970.1_prot_XP_047950900.1_6253) or (APL3 [At4g39210] and lcl_NC_062970.1_prot_XP_047950900.1_6253) or (APL1 [At5g19220] and lcl_NC_062970.1_prot_XP_047950900.1_6253).
- H2O, water + ADP-Glucose -> Adenosine 5-diphosphate + H+, proton + Starch, X+1 glucose units in the chloroplast. starch synthase (EC 2.4.1.21), encoded by LOC125218405.
- Adenosine 5-triphosphate + H+, proton + D-Fructose -> Adenosine 5-diphosphate + D-Fructose 6-phosphate in the chloroplast. ATP:D-fructose 6-phosphotransferase (EC 2.7.1.1, 2.7.1.4), encoded by AT1G66430 [At1g66430].
- ADP-Glucose + Starch, X+1 glucose units -> Adenosine 5-diphosphate + H+, proton + Starch, X+2 glucose units in the chloroplast. starch synthase (EC 2.4.1.21), encoded by LOC125218405.
- ADP-Glucose + Starch, X+2 glucose units -> Adenosine 5-diphosphate + H+, proton + Starch, X+3 glucose units in the chloroplast. starch synthase (EC 2.4.1.21), encoded by LOC125218405.
- 2 Starch, X+3 glucose units -> Glucose + Starch, X+5 glucose units in the chloroplast. disproportionating enzyme (EC 2.4.1.25), encoded by LOC125219102.
- H2O, water + Starch, X+5 glucose units -> Maltose + Starch, X+3 glucose units in the chloroplast. amylase (EC 3.2.1.1, 3.2.1.2), no gene assigned.
- Maltose + Starch, X+1 glucose units -> Glucose + Starch, X+2 glucose units in the chloroplast. disproportionating enzyme (EC 2.4.1.25), encoded by LOC125219102.
- Maltose + Starch, X+2 glucose units -> Glucose + Starch, X+3 glucose units in the chloroplast. disproportionating enzyme (EC 2.4.1.25), encoded by LOC125219102.
- Orthophosphate + Starch, X+2 glucose units -> Glucose 1-phosphate + Starch, X+1 glucose units in the chloroplast. (starch) phosphorylase (EC 3.2.1.1, 2.4.1.1), encoded by AMY3 [At1g69830] and (lcl_NC_062965.1_prot_XP_047968421.1_5170 or lcl_NC_062965.1_prot_XP_047968425.1_5171 or lcl_NC_062967.1_prot_XP_047967334.1_5189).
- H2O, water + ADP-Glucose -> Adenosine 5-monophosphate + 2 H+, proton + Glucose 1-phosphate in the chloroplast. ADP-glucose glucose-1-phosphohydrolase (EC 3.6.1.21), encoded by NUDX14 [At4g11980]. Imported from aragem model, gpr from Uniprot
- H2O, water + Sucrose -> Glucose + D-Fructose in the chloroplast. sucrose glucohydrolase (EC 3.2.1.10, 3.2.1.20, 3.2.1.26, 3.2.1.48), no gene assigned. Evidence and GPR from Uniprot or BRENDA
- H2O, water + Sucrose 6'-phosphate -> Orthophosphate + 2 H+, proton + Sucrose in the chloroplast. sucrose-6F-phosphate phosphohydrolase (EC 3.1.3.24), encoded by Potri.006G199800 or Potri.008G013300 or Potri.016G066100. Evidence and GPR from Uniprot or BRENDA
- H2O, water + alpha,alpha'-Trehalose 6-phosphate -> Orthophosphate + 2 H+, proton + alpha,alpha-Trehalose in the chloroplast. trehalose-6-phosphate phosphohydrolase (EC 3.1.3.12), encoded by A0AAN7RLJ0. Imported from aragem model, gpr from Uniprot